# D-Allulose Degradation (SMP0344009)

Organism: Salmonella enterica subsp. enterica serovar Dublin str. CT02021853
Category: Metabolite Pathway / Metabolic
Propagated by homology from SMP0000845

## Description
D-allose can be used as source of carbon for E.coli. D-allose is imported into E.coli by D-allose ABC transporter without phosphorylation. Allose-6-phosphate isomerase and allulose-6-phosphate 3-epimerase catalyze the remaining reactions resulting in D-allulose 6 phosphate and Beta-D-fructofuranose 6-phosphate respectively. Once Beta D fructofuranose 6-phosphate is synthesized, it can be used in the glycolysis and pyruvatedehydrogenase pathway.